Path2Models BMID000000140845: Phenylalanine metabolism
Organism: Bartonella henselae (strain ATCC 49882 / Houston 1)
4 reactions and 1 gene.
The model assigns no subsystems; reactions are grouped by the KEGG pathway of their KEGG reaction, so a group may be only a fragment of its pathway. Arrows are two-way because the pipeline did not curate directions.

1. L-Phenylalanine:2-oxoglutarate aminotransferase, EC 2.6.1.1, 2.6.1.24, 2.6.1.42, 2.6.1.5, 2.6.1.57, 2.6.1.58, 2.6.1.60, 2.6.1.7, 2.6.1.9
   2-oxoglutarate + L-phenylalanine <-> keto-phenylpyruvate + L-glutamate  (intracellular)
   Genes: BH11640
   KEGG R00694

2. L-phenylalanine:NAD+ oxidoreductase (deaminating), EC 1.4.1.20, 1.4.1.9
   H2O + NAD(+) + L-phenylalanine <-> H(+) + NADH(2-) + NH4(+) + keto-phenylpyruvate  (intracellular)
   Genes: BH11640
   KEGG R00688

3. L-Phenylalanine:oxygen oxidoreductase (deaminating), EC 1.4.3.2
   H2O + dioxygen + L-phenylalanine <-> NH4(+) + keto-phenylpyruvate + hydrogen peroxide  (intracellular)
   Genes: BH11640
   KEGG R00689

4. L-phenylalanine:pyruvate aminotransferase, EC 2.6.1.58
   pyruvate + L-phenylalanine <-> keto-phenylpyruvate + L-alanine zwitterion  (intracellular)
   Genes: BH11640
   KEGG R00692